Pyruvate metabolism in Pantoea rwandensis
Subsystem of KBase model GCF_000759475.1, a genome-scale metabolic model of Pantoea rwandensis. It holds 14 reactions and 18 genes.
The model file names no subsystems; reactions are grouped by the subsystem or pathway that their identifiers have in BiGG, VMH, KEGG or MetaCyc, so a group may be only a fragment of its pathway.

1. (S)-lactaldehyde:NAD+ oxidoreductase (rxn01053_c0), EC 1.2.1.-, 1.2.1.21, 1.2.1.22
   H2O + NAD + L-Lactaldehyde <=> NADH + 2 H+ + L-Lactate  (cytosol)
   Genes: LH22_RS12145

2. (S)-Lactate:ferricytochrome-c 2-oxidoreductase (rxn00145_c0), EC 1.1.2.3
   2 Cytochrome c3+ + L-Lactate <=> Pyruvate + 2 H+ + 2 Cytochrome c2+  (cytosol)
   Genes: LH22_RS01965 and LH22_RS17445

3. (R)-Lactate:ferricytochrome-c 2-oxidoreductase (rxn00146_c0), EC 1.1.2.4
   2 Cytochrome c3+ + D-Lactate <=> Pyruvate + 2 H+ + 2 Cytochrome c2+  (cytosol)
   Genes: LH22_RS12950 and LH22_RS11980 and LH22_RS15770

4. ATP:pyruvate,water phosphotransferase (rxn00147_c0), EC 2.7.9.2
   H2O + ATP + Pyruvate => Phosphate + AMP + Phosphoenolpyruvate + 3 H+  (cytosol)
   Genes: LH22_RS13505

5. phosphate:oxaloacetate carboxy-lyase (adding phosphate;phosphoenolpyruvate-forming) (rxn00251_c0), EC 4.1.1.31
   Phosphate + Oxaloacetate + H+ <=> H2O + CO2 + Phosphoenolpyruvate  (cytosol)
   Genes: LH22_RS02960

6. (R)-Lactate:NAD+ oxidoreductase (rxn00500_c0), EC 1.1.1.28
   NAD + D-Lactate <=> NADH + Pyruvate + H+  (cytosol)
   Genes: LH22_RS12950 and LH22_RS11980 and LH22_RS15770

7. Acetyl-CoA:formate C-acetyltransferase (rxn00157_c0), EC 2.3.1.54
   Acetyl-CoA + Formate <=> CoA + Pyruvate  (cytosol)
   Genes: (LH22_RS07490 and LH22_RS15155) or LH22_RS15160

8. Acetyl phosphate phosphohydrolase (rxn00227_c0), EC 3.6.1.7
   H2O + Acetylphosphate => Phosphate + Acetate + H+  (cytosol)
   Genes: LH22_RS14865

9. (R)-S-Lactoylglutathione hydrolase (rxn01274_c0), EC 3.1.2.6
   H2O + (R)-S-Lactoylglutathione => GSH + H+ + D-Lactate  (cytosol)
   Genes: LH22_RS17765

10. (R)-S-Lactoylglutathione methylglyoxal-lyase (isomerizing) (rxn01834_c0), EC 4.4.1.5
   (R)-S-Lactoylglutathione <=> GSH + 2-Oxopropanal  (cytosol)
   Genes: LH22_RS13380

11. acetyl-CoA:glyoxylate C-acetyltransferase (thioester-hydrolysing, carboxymethyl-forming) (rxn00330_c0), EC 2.3.3.9, 4.1.3.2
   H2O + Acetyl-CoA + Glyoxalate => CoA + H+ + L-Malate  (cytosol)
   Genes: LH22_RS01030

12. (S)-Malate:(acceptor) oxidoreductase (rxn00935_c0), EC 1.1.5.4
   FAD + H+ + L-Malate <=> Oxaloacetate + FADH2  (cytosol)
   Genes: LH22_RS03150

13. (S)-malate:NAD+ oxidoreductase (decarboxylating) (rxn00159_c0), EC 1.1.1.38, 1.1.1.39
   NAD + L-Malate => NADH + CO2 + Pyruvate  (cytosol)
   Genes: LH22_RS09135

14. (S)-Malate:NADP+ oxidoreductase(oxaloacetate-decarboxylating) (rxn00161_c0), EC 1.1.1.40
   NADP + L-Malate => NADPH + CO2 + Pyruvate  (cytosol)
   Genes: LH22_RS08110